# Pentose phosphate pathway - Escherichia coli BL21-Gold(DE3)pLysS AG
KEGG pathway ebd00030
Organism: Escherichia coli BL21-Gold(DE3)pLysS AG (Prokaryotes > Bacteria > Enterobacteria > Escherichia)
Derived from the reference map by orthology, which does not show that the pathway is active here.
Class: Metabolism > Carbohydrate metabolism

The pentose phosphate pathway is a process of glucose turnover that produces NADPH as reducing equivalents and pentoses as essential parts of nucleotides. There are two different phases in the pathway. One is irreversible oxidative phase in which glucose-6P is converted to ribulose-5P by oxidative decarboxylation, and NADPH is generated. The other is reversible non-oxidative phase in which phosphorylated sugars are interconverted to generate xylulose-5P, ribulose-5P, and ribose-5P. Phosphoribosyl pyrophosphate (PRPP) formed from ribose-5P is an activated compound used in the biosynthesis of histidine and purine/pyrimidine nucleotides. This pathway map also shows the Entner-Doudoroff pathway where 6-P-gluconate is dehydrated and then cleaved into pyruvate and glyceraldehyde-3P.

Pentose phosphate pathway, non-oxidative phase, fructose-6P => ribose-5P (module M00007, complete in this genome):
(1) D-Fructose 6-phosphate + D-Glyceraldehyde 3-phosphate <=> D-Erythrose 4-phosphate + D-Xylulose 5-phosphate (R01067, EC 2.2.1.1). Catalysed by transketolase: ECBD_0803, ECBD_1225.
(2) D-Erythrose 4-phosphate + D-Fructose 6-phosphate <=> Sedoheptulose 7-phosphate + D-Glyceraldehyde 3-phosphate. Sedoheptulose 7-phosphate + D-Glyceraldehyde 3-phosphate <=> D-Erythrose 4-phosphate + D-Fructose 6-phosphate (R08575, EC 2.2.1.2). Catalysed by transaldolase: ECBD_1226, ECBD_3610.
(3) Sedoheptulose 7-phosphate + D-Glyceraldehyde 3-phosphate <=> D-Ribose 5-phosphate + D-Xylulose 5-phosphate (R01641, EC 2.2.1.1). Catalysed by transketolase: ECBD_0803, ECBD_1225.
(4) D-Xylulose 5-phosphate <=> D-Ribulose 5-phosphate. D-Ribulose 5-phosphate <=> D-Xylulose 5-phosphate (R01529, EC 5.1.3.1). Catalysed by ribulose-phosphate 3-epimerase: ECBD_0361.
(5) D-Ribulose 5-phosphate <=> D-Ribose 5-phosphate. D-Ribose 5-phosphate <=> D-Ribulose 5-phosphate (R01056, EC 5.3.1.6). Catalysed by ribose 5-phosphate isomerase A: ECBD_0824; ribose 5-phosphate isomerase B: ECBD_3940.

Pentose phosphate pathway (Pentose phosphate cycle) (module M00004, partly present):
(1) beta-D-Glucose 6-phosphate => D-Glucono-1,5-lactone 6-phosphate. beta-D-Glucose 6-phosphate + NADP+ <=> D-Glucono-1,5-lactone 6-phosphate + NADPH + H+ (R02736, EC 1.1.1.363, 1.1.1.49). Catalysed by glucose-6-phosphate 1-dehydrogenase: ECBD_1787. Alternatively: beta-D-Glucose 6-phosphate + NAD+ <=> D-Glucono-1,5-lactone 6-phosphate + NADH + H+ (R10907, EC 1.1.1.363). Catalysed by glucose-6-phosphate 1-dehydrogenase: ECBD_1787.
(2) D-Glucono-1,5-lactone 6-phosphate => 6-Phospho-D-gluconate. Reaction R02035. No gene is listed for this step.
(3) 6-Phospho-D-gluconate => D-Ribulose 5-phosphate. 6-Phospho-D-gluconate + NADP+ <=> D-Ribulose 5-phosphate + CO2 + NADPH + H+ (R01528, EC 1.1.1.44). Catalysed by 6-phosphogluconate dehydrogenase: ECBD_1630. Alternatively: 6-Phospho-D-gluconate + NAD+ <=> D-Ribulose 5-phosphate + CO2 + NADH + H+ (R10221, EC 1.1.1.343). Catalysed by 6-phosphogluconate dehydrogenase: ECBD_1630.
(4) D-Ribulose 5-phosphate <=> D-Xylulose 5-phosphate. Reaction R01529 (ECBD_0361), as in step 4 of module M00007.
(5) From the product of step 3: D-Ribulose 5-phosphate <=> D-Ribose 5-phosphate. Reaction R01056 (ECBD_0824, ECBD_3940), as in step 5 of module M00007.
(6) D-Ribose 5-phosphate + D-Xylulose 5-phosphate <=> Sedoheptulose 7-phosphate + D-Glyceraldehyde 3-phosphate. Reaction R01641 (ECBD_0803, ECBD_1225), as in step 3 of module M00007.
(7) Sedoheptulose 7-phosphate + D-Glyceraldehyde 3-phosphate <=> D-Erythrose 4-phosphate + D-Fructose 6-phosphate. Reaction R08575 (ECBD_1226, ECBD_3610), as in step 2 of module M00007.
(8) D-Erythrose 4-phosphate + D-Xylulose 5-phosphate <=> D-Fructose 6-phosphate + D-Glyceraldehyde 3-phosphate. Reaction R01067 (ECBD_0803, ECBD_1225), as in step 1 of module M00007.
(9) D-Fructose 6-phosphate <=> alpha-D-Glucose 6-phosphate. alpha-D-Glucose 6-phosphate <=> D-Fructose 6-phosphate (R13199, EC 5.3.1.9). Catalysed by glucose-6-phosphate isomerase: ECBD_4012.
(10) alpha-D-Glucose 6-phosphate <=> beta-D-Glucose 6-phosphate (R02739, EC 5.3.1.9). Catalysed by glucose-6-phosphate isomerase: ECBD_4012.

Entner-Doudoroff pathway, glucose-6P => glyceraldehyde-3P + pyruvate (module M00008, partly present):
(1) beta-D-Glucose 6-phosphate => D-Glucono-1,5-lactone 6-phosphate. Reaction R02736 (ECBD_1787), as in step 1 of module M00004.
(2) D-Glucono-1,5-lactone 6-phosphate => 6-Phospho-D-gluconate. Reaction R02035. No gene is listed for this step.
(3) 6-Phospho-D-gluconate => 2-Dehydro-3-deoxy-6-phospho-D-gluconate. 6-Phospho-D-gluconate <=> 2-Dehydro-3-deoxy-6-phospho-D-gluconate + H2O (R02036, EC 4.2.1.12). Catalysed by phosphogluconate dehydratase: ECBD_1788.
(4) 2-Dehydro-3-deoxy-6-phospho-D-gluconate <=> D-Glyceraldehyde 3-phosphate + Pyruvate (R05605, EC 4.1.2.14). Catalysed by 2-dehydro-3-deoxyphosphogluconate aldolase / (4S)-4-hydroxy-2-oxoglutarate aldolase: ECBD_1789.

Formaldehyde assimilation, ribulose monophosphate pathway (module M00345, partly present):
(1) D-Ribulose 5-phosphate + Formaldehyde <=> D-arabino-Hex-3-ulose 6-phosphate. Reaction R05338. No gene is listed for this step.
(2) D-arabino-Hex-3-ulose 6-phosphate <=> D-Fructose 6-phosphate. Reaction R05339. No gene is listed for this step.
(3) D-Fructose 6-phosphate => D-Fructose 1,6-bisphosphate. ATP + D-Fructose 6-phosphate <=> ADP + D-Fructose 1,6-bisphosphate (R00756, EC 2.7.1.11). Catalysed by 6-phosphofructokinase 1: ECBD_4108; 6-phosphofructokinase 2: ECBD_1922.
(4) D-Fructose 1,6-bisphosphate <=> D-Glyceraldehyde 3-phosphate. D-Fructose 1,6-bisphosphate <=> Glycerone phosphate + D-Glyceraldehyde 3-phosphate (R01068, EC 4.1.2.13). Catalysed by fructose-bisphosphate aldolase, class II: ECBD_0813; fructose-bisphosphate aldolase, class I: ECBD_1560.

Further reactions:
  D-Ribose 5-phosphate <=> 5-Phospho-alpha-D-ribose 1-diphosphate. ATP + D-Ribose 5-phosphate <=> AMP + 5-Phospho-alpha-D-ribose 1-diphosphate (R01049, EC 2.7.6.1). Catalysed by ribose-phosphate pyrophosphokinase: ECBD_2414.
  2-Dehydro-3-deoxy-D-gluconate => 2-Dehydro-3-deoxy-6-phospho-D-gluconate. ATP + 2-Dehydro-3-deoxy-D-gluconate <=> ADP + 2-Dehydro-3-deoxy-6-phospho-D-gluconate (R01541, EC 2.7.1.45). Catalysed by 2-dehydro-3-deoxygluconokinase: ECBD_0213.
  D-Fructose 1,6-bisphosphate => D-Fructose 6-phosphate. D-Fructose 1,6-bisphosphate + H2O <=> D-Fructose 6-phosphate + Orthophosphate (R00762, EC 3.1.3.11). Catalysed by fructose-1,6-bisphosphatase II: ECBD_0808, ECBD_4099; fructose-1,6-bisphosphatase I: ECBD_3802.
  alpha-D-Glucose 6-phosphate <=> beta-D-Fructose 6-phosphate (R02740, EC 5.3.1.9). Catalysed by glucose-6-phosphate isomerase: ECBD_4012.
  D-Gluconic acid => 6-Phospho-D-gluconate. ATP + D-Gluconic acid <=> ADP + 6-Phospho-D-gluconate (R01737, EC 2.7.1.12). Catalysed by gluconokinase: ECBD_0306, ECBD_3768.
  D-Gluconic acid <=> 2-Keto-D-gluconic acid. D-Gluconic acid + NADP+ <=> 2-Keto-D-gluconic acid + NADPH + H+ (R01739, EC 1.1.1.215). Catalysed by glyoxylate/hydroxypyruvate/2-ketogluconate reductase: ECBD_0184.
  D-Ribose <=> D-Ribose 5-phosphate. ATP + D-Ribose <=> ADP + D-Ribose 5-phosphate (R01051, EC 2.7.1.15). Catalysed by ribokinase: ECBD_4278.
  alpha-D-Ribose 1-phosphate <=> D-Ribose 5-phosphate (R01057, EC 5.4.2.2, 5.4.2.7). Catalysed by phosphoglucomutase: ECBD_2973; phosphopentomutase: ECBD_0367, ECBD_3637.
  2-Deoxy-D-ribose 1-phosphate <=> 2-Deoxy-D-ribose 5-phosphate (R02749, EC 5.4.2.7). Catalysed by phosphopentomutase: ECBD_0367, ECBD_3637.
  2-Deoxy-D-ribose 5-phosphate <=> D-Glyceraldehyde 3-phosphate. 2-Deoxy-D-ribose 5-phosphate <=> D-Glyceraldehyde 3-phosphate + Acetaldehyde (R01066, EC 4.1.2.4). Catalysed by deoxyribose-phosphate aldolase: ECBD_3639.
  Deoxyribose <=> 2-Deoxy-D-ribose 5-phosphate. 2-Deoxy-D-ribose 5-phosphate + ADP <=> Deoxyribose + ATP (R02750, EC 2.7.1.15). Catalysed by ribokinase: ECBD_4278.
  D-Glucose => D-Glucono-1,5-lactone. D-Glucose + Ubiquinone <=> D-Glucono-1,5-lactone + Ubiquinol (R06620, EC 1.1.5.2). Catalysed by quinoprotein glucose dehydrogenase: ECBD_3495.
  D-Ribose 1,5-bisphosphate => 5-Phospho-alpha-D-ribose 1-diphosphate. D-Ribose 1,5-bisphosphate + ATP <=> 5-Phospho-alpha-D-ribose 1-diphosphate + ADP (R06836, EC 2.7.4.23). Catalysed by ribose 1,5-bisphosphokinase: ECBD_3936.

Modules complete in this genome:
  Glucuronate degradation, glucuronate => pyruvate + glyceraldehyde-3P (M00061)
  PRPP biosynthesis, ribose-5P => PRPP (M00005)
  Pentose phosphate pathway, non-oxidative phase, fructose-6P => ribose-5P (M00007)
  Galacturonate degradation, bacteria, galacturonate => pyruvate + glyceraldehyde-3P (M00631)
